EMBL GEMs Pyramidobacter piscolens W5455: Folate Metabolism
Organism: Pyramidobacter piscolens W5455
10 reactions and 12 genes.
The model file names no subsystems; reactions are grouped by the subsystem or pathway that their identifiers have in BiGG, VMH, KEGG or MetaCyc, so a group may be only a fragment of its pathway.

reaction | equation | compartment | EC | gene rule | PMID
FOLR2: Folate reductase | NADPH + Folate => 7,8-Dihydrofolate + NADP+ | cytosol | 1.5.1.3 | - | -
FTCD: Formimidoyltransferase cyclodeaminase reversible | 2 H+ + 5forthf c => 5,10-Methenyltetrahydrofolate + Ammonium | cytosol | 4.3.1.4 | - | -
MTHFC: Methenyltetrahydrofolate cyclohydrolase | H2O + 5,10-Methenyltetrahydrofolate <=> 10-Formyltetrahydrofolate + H+ | cytosol | 3.5.4.9 | MWL86_RS02050 or WP_040551161.1 or WP_083798270.1 | -
FTHFD: Formyltetrahydrofolate deformylase | 10-Formyltetrahydrofolate + H2O => Formate + H+ + 5,6,7,8-Tetrahydrofolate | cytosol | 3.5.1.10 | WP_009164469.1 | -
FTHFLi: Formate-tetrahydrofolate ligase | ATP + Formate + 5,6,7,8-Tetrahydrofolate => 10-Formyltetrahydrofolate + ADP + Phosphate | cytosol | 6.3.4.3 | MWL86_RS02055 | -
GLUFORT: Formimidoyltransferase cyclodeaminase | L-Glutamate + 5forthf c <=> H+ + 5,6,7,8-Tetrahydrofolate + N-Formimidoyl-L-glutamate | cytosol | 4.3.1.4 | ftcD | -
GLYCL: Glycine Cleavage System | Glycine + NAD+ + 5,6,7,8-Tetrahydrofolate => CO2 + 5,10-Methylenetetrahydrofolate + NADH + Ammonium | cytosol | 2.1.2.10 | gcvPB and gcvH and gcvT and WP_009165270.1 and WP_040550433.1 | -
MTHFD: Methylenetetrahydrofolate dehydrogenase (NADP) | 5,10-Methylenetetrahydrofolate + NADP+ <=> 5,10-Methenyltetrahydrofolate + NADPH | cytosol | 1.5.1.5 | WP_040551161.1 or WP_083798270.1 | -
MTHFR3: 5 10 methylenetetrahydrofolatereductase  NADPH | 2 H+ + 5,10-Methylenetetrahydrofolate + NADPH => 5-Methyltetrahydrofolate + NADP+ | cytosol | 1.5.1.20 | metF | -
GCALDD: Glycolaldehyde dehydrogenase | Glycolaldehyde + H2O + NAD+ => Glycolate + 2 H+ + NADH | cytosol | 1.2.1.21 | - | -